One subsystem of OptFlux repository model iLB1027_lipid, a genome-scale metabolic model of an organism that the file does not name: 2 reactions and 3 genes.
The model file names no subsystems; reactions are grouped by the subsystem or pathway that their identifiers have in BiGG, VMH, KEGG or MetaCyc, so a group may be only a fragment of its pathway.

reaction | equation | compartment | EC | gene rule | PMID
Acyl-CoA synthetase (7:0) | ATP + Heptanoate + CoA -> AMP + Diphosphate + heptanoyl-COA | cytoplasm | - | G_310127 or G_301842 | -
fatty-acyl-ACP hydrolase (n-C18:0) | Octadecanoyl-[acyl-carrier protein] (C18:0) + H2O -> H+ + Acyl-carrier protein + Octadecanoate (C18:0) | chloroplast | 3.1.2.14 | G_309713 | -

Subsystem: Fatty Acid Metabolism